bin30.mdl (vicru93/Community-scale-metabolic-modelling-in-AD): Transport
Organism: an organism or community that the file does not name
58 reactions and 60 genes.
The model file names no subsystems; reactions are grouped by the subsystem or pathway that their identifiers have in BiGG, VMH, KEGG or MetaCyc, so a group may be only a fragment of its pathway.

1. L-methionine R-oxide transport via ABC system
   H2O [cytosol] + ATP [cytosol] + L-methionine R-oxide [extracellular space] -> ADP [cytosol] + Phosphate [cytosol] + H+ [cytosol] + L-methionine R-oxide [cytosol]
   Genes: bin30.fa_assembly.RAST.CDS.889_mRNA and bin30.fa_assembly.RAST.CDS.888_mRNA and bin30.fa_assembly.RAST.CDS.888 and bin30.fa_assembly.RAST.CDS.889

2. Lead (Pb+2) ABC transporter
   H2O [cytosol] + ATP [cytosol] + Pb [cytosol] -> ADP [cytosol] + Phosphate [cytosol] + H+ [cytosol] + Pb [extracellular space]
   Genes: bin30.fa_assembly.RAST.CDS.330 and bin30.fa_assembly.RAST.CDS.831

3. arsenobetaine transport in via proton symport
   H+ [extracellular space] + ARSENOBETAINE [extracellular space] <-> H+ [cytosol] + ARSENOBETAINE [cytosol]
   Genes: bin30.fa_assembly.RAST.CDS.504_mRNA and bin30.fa_assembly.RAST.CDS.504

4. oligopeptide-transporting ATPase, EC 3.6.3.23
   H2O [cytosol] + ATP [cytosol] + L-alanylglycine [extracellular space] -> ADP [cytosol] + Phosphate [cytosol] + H+ [cytosol] + L-alanylglycine [cytosol]
   Genes: bin30.fa_assembly.RAST.CDS.294_mRNA and bin30.fa_assembly.RAST.CDS.294

5. Dipeptide transport via ABC system (ala-thr), EC 3.A.1.5.-
   H2O [cytosol] + ATP [cytosol] + ala-L-Thr-L [extracellular space] -> ADP [cytosol] + Phosphate [cytosol] + H+ [cytosol] + ala-L-Thr-L [cytosol]
   Genes: bin30.fa_assembly.RAST.CDS.294_mRNA and bin30.fa_assembly.RAST.CDS.294

6. Dipeptide transport via ABC system (ala-glu), EC 3.A.1.5.-
   H2O [cytosol] + ATP [cytosol] + ala-L-glu-L [extracellular space] -> ADP [cytosol] + Phosphate [cytosol] + H+ [cytosol] + ala-L-glu-L [cytosol]
   Genes: bin30.fa_assembly.RAST.CDS.294_mRNA and bin30.fa_assembly.RAST.CDS.294

7. salicin transport via PEP:Pyr PTS
   Phosphoenolpyruvate [cytosol] + Salicin [extracellular space] <-> Pyruvate [cytosol] + Salicin-6P [cytosol]
   Genes: bin30.fa_assembly.RAST.CDS.1196_mRNA and bin30.fa_assembly.RAST.CDS.1196 and bin30.fa_assembly.RAST.CDS.1074_mRNA and bin30.fa_assembly.RAST.CDS.1074

8. D-glucosamine transport via PEP:Pyr PTS
   Phosphoenolpyruvate [cytosol] + GLUM [extracellular space] <-> Pyruvate [cytosol] + D-Glucosamine phosphate [cytosol]
   Genes: bin30.fa_assembly.RAST.CDS.1196_mRNA and bin30.fa_assembly.RAST.CDS.1196 and bin30.fa_assembly.RAST.CDS.1074_mRNA and bin30.fa_assembly.RAST.CDS.1074

9. mannitol transport via PEP:Pyr PTS
   Phosphoenolpyruvate [cytosol] + D-Mannitol [extracellular space] <-> Pyruvate [cytosol] + D-mannitol-1-phosphate [cytosol]
   Genes: bin30.fa_assembly.RAST.CDS.1196_mRNA and bin30.fa_assembly.RAST.CDS.1196 and bin30.fa_assembly.RAST.CDS.1074_mRNA and bin30.fa_assembly.RAST.CDS.1074

10. sucrose transport via PEP:Pyr PTS
   Phosphoenolpyruvate [cytosol] + Sucrose [extracellular space] <-> Pyruvate [cytosol] + 6-Phosphosucrose [cytosol]
   Genes: bin30.fa_assembly.RAST.CDS.325 and bin30.fa_assembly.RAST.CDS.1074_mRNA and bin30.fa_assembly.RAST.CDS.1074 and bin30.fa_assembly.RAST.CDS.1196_mRNA and bin30.fa_assembly.RAST.CDS.1196

11. Galactitol transport via PEP:Pyr PTS
   Phosphoenolpyruvate [cytosol] + Dulcose [extracellular space] <-> Pyruvate [cytosol] + Galactitol 1-phosphate [cytosol]
   Genes: bin30.fa_assembly.RAST.CDS.1196_mRNA and bin30.fa_assembly.RAST.CDS.1196 and bin30.fa_assembly.RAST.CDS.1074_mRNA and bin30.fa_assembly.RAST.CDS.1074

12. N-Acetyl-D-glucosamine transport via PEP:Pyr PTS
   Phosphoenolpyruvate [cytosol] + N-Acetyl-D-glucosamine [extracellular space] <-> Pyruvate [cytosol] + N-Acetyl-D-glucosamine 6-phosphate [cytosol]
   Genes: bin30.fa_assembly.RAST.CDS.1196_mRNA and bin30.fa_assembly.RAST.CDS.1196 and bin30.fa_assembly.RAST.CDS.1074_mRNA and bin30.fa_assembly.RAST.CDS.1074

13. Na+/glutamate symport
   L-Glutamate [extracellular space] + Na+ [extracellular space] <-> L-Glutamate [cytosol] + Na+ [cytosol]
   Genes: bin30.fa_assembly.RAST.CDS.1838 and bin30.fa_assembly.RAST.CDS.667

14. Copper transport via ABC system
   H2O [cytosol] + ATP [cytosol] + Cu2+ [extracellular space] -> ADP [cytosol] + Phosphate [cytosol] + Cu2+ [cytosol] + H+ [cytosol]
   Genes: bin30.fa_assembly.RAST.CDS.330 and bin30.fa_assembly.RAST.CDS.831 and bin30.fa_assembly.RAST.CDS.953_mRNA and bin30.fa_assembly.RAST.CDS.953

15. nonpolar-amino-acid-transporting ATPase, EC 3.6.3.22
   H2O [cytosol] + ATP [cytosol] + L-Leucine [extracellular space] -> ADP [cytosol] + Phosphate [cytosol] + H+ [cytosol] + L-Leucine [cytosol]
   Genes: bin30.fa_assembly.RAST.CDS.133 and bin30.fa_assembly.RAST.CDS.216_mRNA and bin30.fa_assembly.RAST.CDS.134 and bin30.fa_assembly.RAST.CDS.136 and bin30.fa_assembly.RAST.CDS.135 and bin30.fa_assembly.RAST.CDS.216 and bin30.fa_assembly.RAST.CDS.137_mRNA and bin30.fa_assembly.RAST.CDS.137 and bin30.fa_assembly.RAST.CDS.134_mRNA and bin30.fa_assembly.RAST.CDS.135_mRNA and bin30.fa_assembly.RAST.CDS.136_mRNA and bin30.fa_assembly.RAST.CDS.133_mRNA

16. chromate transport out via proton antiport, EC 2.A.51.-.-
   H+ [extracellular space] + chromate [cytosol] <-> H+ [cytosol] + chromate [extracellular space]
   Genes: bin30.fa_assembly.RAST.CDS.415_mRNA and bin30.fa_assembly.RAST.CDS.414_mRNA and bin30.fa_assembly.RAST.CDS.414 and bin30.fa_assembly.RAST.CDS.415

17. oligopeptide-transporting ATPase, EC 3.6.3.23
   H2O [cytosol] + ATP [cytosol] + Cys-Gly [extracellular space] -> ADP [cytosol] + Phosphate [cytosol] + H+ [cytosol] + Cys-Gly [cytosol]
   Genes: bin30.fa_assembly.RAST.CDS.294_mRNA and bin30.fa_assembly.RAST.CDS.294

18. hexanesulfonate transport via ABC system
   H2O [cytosol] + ATP [cytosol] + hexanesulfonate [extracellular space] -> ADP [cytosol] + Phosphate [cytosol] + H+ [cytosol] + hexanesulfonate [cytosol]
   Genes: bin30.fa_assembly.RAST.CDS.2103_mRNA and bin30.fa_assembly.RAST.CDS.2103

19. oligopeptide-transporting ATPase, EC 3.6.3.23
   H2O [cytosol] + ATP [cytosol] + Gly-Met [extracellular space] -> ADP [cytosol] + Phosphate [cytosol] + H+ [cytosol] + Gly-Met [cytosol]
   Genes: bin30.fa_assembly.RAST.CDS.294_mRNA and bin30.fa_assembly.RAST.CDS.294

20. nonpolar-amino-acid-transporting ATPase, EC 3.6.3.22
   H2O [cytosol] + ATP [cytosol] + L-Methionine [extracellular space] -> ADP [cytosol] + Phosphate [cytosol] + L-Methionine [cytosol] + H+ [cytosol]
   Genes: bin30.fa_assembly.RAST.CDS.889_mRNA and bin30.fa_assembly.RAST.CDS.889 and bin30.fa_assembly.RAST.CDS.888_mRNA and bin30.fa_assembly.RAST.CDS.888 and bin30.fa_assembly.RAST.CDS.887

21. oligopeptide-transporting ATPase, EC 3.6.3.23
   H2O [cytosol] + ATP [cytosol] + ala-L-asp-L [extracellular space] -> ADP [cytosol] + Phosphate [cytosol] + H+ [cytosol] + ala-L-asp-L [cytosol]
   Genes: bin30.fa_assembly.RAST.CDS.294_mRNA and bin30.fa_assembly.RAST.CDS.294

22. ATP phosphohydrolase (taurine-importing), EC 3.6.3.36
   H2O [cytosol] + ATP [cytosol] + Taurine [extracellular space] -> ADP [cytosol] + Phosphate [cytosol] + H+ [cytosol] + Taurine [cytosol]
   Genes: bin30.fa_assembly.RAST.CDS.2103_mRNA and bin30.fa_assembly.RAST.CDS.2103

23. Gly-Phe ABC transporters, EC 3.A.1.5.-
   H2O [cytosol] + ATP [cytosol] + Gly-Phe [extracellular space] -> ADP [cytosol] + Phosphate [cytosol] + H+ [cytosol] + Gly-Phe [cytosol]
   Genes: bin30.fa_assembly.RAST.CDS.294_mRNA and bin30.fa_assembly.RAST.CDS.294

24. D-methionine transport via ABC system, EC 7.4.2.j
   H2O [cytosol] + ATP [cytosol] + D-Methionine [extracellular space] -> ADP [cytosol] + Phosphate [cytosol] + H+ [cytosol] + D-Methionine [cytosol]
   Genes: bin30.fa_assembly.RAST.CDS.889_mRNA and bin30.fa_assembly.RAST.CDS.888_mRNA and bin30.fa_assembly.RAST.CDS.888 and bin30.fa_assembly.RAST.CDS.889

25. Gly-Cys ABC transporters, EC 3.A.1.5.-
   H2O [cytosol] + ATP [cytosol] + Gly-Cys [extracellular space] -> ADP [cytosol] + Phosphate [cytosol] + H+ [cytosol] + Gly-Cys [cytosol]
   Genes: bin30.fa_assembly.RAST.CDS.294_mRNA and bin30.fa_assembly.RAST.CDS.294

26. oligopeptide-transporting ATPase, EC 3.6.3.23
   H2O [cytosol] + ATP [cytosol] + Gly-Gln [extracellular space] -> ADP [cytosol] + Phosphate [cytosol] + H+ [cytosol] + Gly-Gln [cytosol]
   Genes: bin30.fa_assembly.RAST.CDS.294_mRNA and bin30.fa_assembly.RAST.CDS.294

27. riboflavin transport in via proton symport
   H+ [extracellular space] + Riboflavin [extracellular space] <-> H+ [cytosol] + Riboflavin [cytosol]
   Genes: bin30.fa_assembly.RAST.CDS.574_mRNA and bin30.fa_assembly.RAST.CDS.574

28. Gly-Try ABC transporters, EC 3.A.1.5.-
   H2O [cytosol] + ATP [cytosol] + Gly-Tyr [extracellular space] -> ADP [cytosol] + Phosphate [cytosol] + H+ [cytosol] + Gly-Tyr [cytosol]
   Genes: bin30.fa_assembly.RAST.CDS.294_mRNA and bin30.fa_assembly.RAST.CDS.294

29. Glycine betaine transport via proton symport, reversible, EC 2.A.1.6.-
   H+ [extracellular space] + BET [extracellular space] <-> H+ [cytosol] + BET [cytosol]
   Genes: bin30.fa_assembly.RAST.CDS.504_mRNA and bin30.fa_assembly.RAST.CDS.504

30. L-methionine S-oxide transport via ABC system
   H2O [cytosol] + ATP [cytosol] + L-Methionine S-oxide [extracellular space] -> ADP [cytosol] + Phosphate [cytosol] + H+ [cytosol] + L-Methionine S-oxide [cytosol]
   Genes: bin30.fa_assembly.RAST.CDS.889_mRNA and bin30.fa_assembly.RAST.CDS.888_mRNA and bin30.fa_assembly.RAST.CDS.888 and bin30.fa_assembly.RAST.CDS.889

31. oligopeptide-transporting ATPase, EC 3.6.3.23
   H2O [cytosol] + ATP [cytosol] + Ala-Leu [extracellular space] -> ADP [cytosol] + Phosphate [cytosol] + H+ [cytosol] + Ala-Leu [cytosol]
   Genes: bin30.fa_assembly.RAST.CDS.294_mRNA and bin30.fa_assembly.RAST.CDS.294

32. cadminum transport out via antiport
   H+ [extracellular space] + K+ [extracellular space] + Cd2+ [cytosol] <-> H+ [cytosol] + K+ [cytosol] + Cd2+ [extracellular space]
   Genes: bin30.fa_assembly.RAST.CDS.1579 and bin30.fa_assembly.RAST.CDS.1579_mRNA

33. cysteate transport via ABC system
   H2O [cytosol] + ATP [cytosol] + L-Cysteate [extracellular space] -> ADP [cytosol] + Phosphate [cytosol] + H+ [cytosol] + L-Cysteate [cytosol]
   Genes: bin30.fa_assembly.RAST.CDS.2103_mRNA and bin30.fa_assembly.RAST.CDS.2103

34. oligopeptide-transporting ATPase, EC 3.6.3.23
   H2O [cytosol] + ATP [cytosol] + gly-asp-L [extracellular space] -> ADP [cytosol] + Phosphate [cytosol] + H+ [cytosol] + gly-asp-L [cytosol]
   Genes: bin30.fa_assembly.RAST.CDS.294_mRNA and bin30.fa_assembly.RAST.CDS.294

35. phosphate transport in/out via three Na+ symporter, EC 2.A.58.-.-
   Phosphate [extracellular space] + 3 Na+ [extracellular space] -> Phosphate [cytosol] + 3 Na+ [cytosol]
   Genes: bin30.fa_assembly.RAST.CDS.1690_mRNA and bin30.fa_assembly.RAST.CDS.1690

36. MOPS transport via ABC system
   H2O [cytosol] + ATP [cytosol] + MOPS [extracellular space] -> ADP [cytosol] + Phosphate [cytosol] + H+ [cytosol] + MOPS [cytosol]
   Genes: bin30.fa_assembly.RAST.CDS.2103_mRNA and bin30.fa_assembly.RAST.CDS.2103

37. monosaccharide-transporting ATPase, EC 3.6.3.17
   H2O [cytosol] + ATP [cytosol] + D-Ribose [extracellular space] -> ADP [cytosol] + Phosphate [cytosol] + H+ [cytosol] + D-Ribose [cytosol]
   Genes: bin30.fa_assembly.RAST.CDS.1391 and bin30.fa_assembly.RAST.CDS.1391_mRNA and bin30.fa_assembly.RAST.CDS.686 and bin30.fa_assembly.RAST.CDS.685_mRNA and bin30.fa_assembly.RAST.CDS.685 and bin30.fa_assembly.RAST.CDS.1392 and bin30.fa_assembly.RAST.CDS.684 and bin30.fa_assembly.RAST.CDS.686_mRNA and bin30.fa_assembly.RAST.CDS.684_mRNA and bin30.fa_assembly.RAST.CDS.1392_mRNA

38. Dipeptide transport via ABC system (gly-pro-L), EC 3.A.1.5.-
   H2O [cytosol] + ATP [cytosol] + gly-pro-L [extracellular space] -> ADP [cytosol] + Phosphate [cytosol] + H+ [cytosol] + gly-pro-L [cytosol]
   Genes: bin30.fa_assembly.RAST.CDS.294_mRNA and bin30.fa_assembly.RAST.CDS.294

39. Gly-Leu ABC transporters, EC 3.A.1.5.-
   H2O [cytosol] + ATP [cytosol] + Gly-Leu [extracellular space] -> ADP [cytosol] + Phosphate [cytosol] + H+ [cytosol] + Gly-Leu [cytosol]
   Genes: bin30.fa_assembly.RAST.CDS.294_mRNA and bin30.fa_assembly.RAST.CDS.294

40. nonpolar-amino-acid-transporting ATPase, EC 3.6.3.22
   H2O [cytosol] + ATP [cytosol] + L-Isoleucine [extracellular space] -> ADP [cytosol] + Phosphate [cytosol] + H+ [cytosol] + L-Isoleucine [cytosol]
   Genes: bin30.fa_assembly.RAST.CDS.133 and bin30.fa_assembly.RAST.CDS.134 and bin30.fa_assembly.RAST.CDS.136 and bin30.fa_assembly.RAST.CDS.135 and bin30.fa_assembly.RAST.CDS.137_mRNA and bin30.fa_assembly.RAST.CDS.137 and bin30.fa_assembly.RAST.CDS.134_mRNA and bin30.fa_assembly.RAST.CDS.135_mRNA and bin30.fa_assembly.RAST.CDS.136_mRNA and bin30.fa_assembly.RAST.CDS.133_mRNA

41. Biotin ABC transporter
   H2O [cytosol] + ATP [cytosol] + BIOT [extracellular space] -> ADP [cytosol] + Phosphate [cytosol] + H+ [cytosol] + BIOT [cytosol]
   Genes: bin30.fa_assembly.RAST.CDS.1988_mRNA and bin30.fa_assembly.RAST.CDS.1988

42. Dipeptide transport via ABC system (gly-glu)
   H2O [cytosol] + ATP [cytosol] + gly-glu-L [extracellular space] -> ADP [cytosol] + Phosphate [cytosol] + H+ [cytosol] + gly-glu-L [cytosol]
   Genes: bin30.fa_assembly.RAST.CDS.294_mRNA and bin30.fa_assembly.RAST.CDS.294

43. oligopeptide-transporting ATPase, EC 3.6.3.23
   H2O [cytosol] + ATP [cytosol] + Ala-Gln [extracellular space] -> ADP [cytosol] + Phosphate [cytosol] + H+ [cytosol] + Ala-Gln [cytosol]
   Genes: bin30.fa_assembly.RAST.CDS.294_mRNA and bin30.fa_assembly.RAST.CDS.294

44. Dipeptide transport via ABC system (met-ala), EC 3.A.1.5.-
   H2O [cytosol] + ATP [cytosol] + met-L-ala-L [extracellular space] -> ADP [cytosol] + Phosphate [cytosol] + H+ [cytosol] + met-L-ala-L [cytosol]
   Genes: bin30.fa_assembly.RAST.CDS.294_mRNA and bin30.fa_assembly.RAST.CDS.294

45. Dipeptide transport via ABC system (gly-asn), EC 3.A.1.5.-
   H2O [cytosol] + ATP [cytosol] + gly-asn-L [extracellular space] -> ADP [cytosol] + Phosphate [cytosol] + H+ [cytosol] + gly-asn-L [cytosol]
   Genes: bin30.fa_assembly.RAST.CDS.294_mRNA and bin30.fa_assembly.RAST.CDS.294

46. oligopeptide-transporting ATPase, EC 3.6.3.23
   H2O [cytosol] + ATP [cytosol] + Ala-His [extracellular space] -> ADP [cytosol] + Phosphate [cytosol] + H+ [cytosol] + Ala-His [cytosol]
   Genes: bin30.fa_assembly.RAST.CDS.294_mRNA and bin30.fa_assembly.RAST.CDS.294

47. Tetrathionate transport in via proton symport
   H+ [extracellular space] + Tetrathionate [extracellular space] <-> H+ [cytosol] + Tetrathionate [cytosol]

48. formate transport in via proton symport
   Formate [extracellular space] + H+ [extracellular space] <-> Formate [cytosol] + H+ [cytosol]

49. hydrogen transport via diffusion (extracellular to periplasm)
   H2 [cytosol] <-> H2 [extracellular space]

50. D-lactate transport via proton symport (periplasm)
   H+ [extracellular space] + D-Lactate [extracellular space] <-> H+ [cytosol] + D-Lactate [cytosol]

51. AMP transport in/out via proton symport
   AMP [extracellular space] + H+ [extracellular space] -> AMP [cytosol] + H+ [cytosol]

52. manganese transport in via proton symport, EC 2.A.55.-.-
   Mn2+ [extracellular space] + H+ [extracellular space] -> Mn2+ [cytosol] + H+ [cytosol]

53. sulfate transport in via proton symport, EC 2.A.53.-.-
   Sulfate [extracellular space] + H+ [extracellular space] -> Sulfate [cytosol] + H+ [cytosol]

54. folate transport via proton simport
   H+ [extracellular space] + Folate [extracellular space] -> H+ [cytosol] + Folate [cytosol]

55. calcium efflux  via ABC system, EC 3.6.3.-, 3.6.3.8
   H2O [cytosol] + ATP [cytosol] + Ca2+ [cytosol] -> ADP [cytosol] + Phosphate [cytosol] + Ca2+ [extracellular space] + H+ [cytosol]
   Genes: bin30.fa_assembly.RAST.CDS.1177_mRNA and bin30.fa_assembly.RAST.CDS.1177

56. calcium transport in/out via proton antiporter, EC 2.A.19.-.-
   Ca2+ [extracellular space] + H+ [cytosol] -> Ca2+ [cytosol] + H+ [extracellular space]

57. ZN2t4
   Zn2+ [cytosol] + H+ [extracellular space] + K+ [extracellular space] <-> Zn2+ [extracellular space] + H+ [cytosol] + K+ [cytosol]
   Genes: bin30.fa_assembly.RAST.CDS.1579 and bin30.fa_assembly.RAST.CDS.1579_mRNA

58. Zn2+:proton symport
   Zn2+ [extracellular space] + H+ [extracellular space] <-> Zn2+ [cytosol] + H+ [cytosol]
   Genes: bin30.fa_assembly.RAST.CDS.1679 and bin30.fa_assembly.RAST.CDS.1679_mRNA